streptorubin B biosynthesis in Phycisphaera mikurensis
Subsystem of Phycisphaera-mikurensis (paromita98/RECONSTRUCTION-OF-GENOME-SCALE-METABOLIC-MODEL), a genome-scale metabolic model of Phycisphaera mikurensis. It holds 59 reactions and 6 genes.

reaction | equation | compartment | EC | gene rule | PMID
Dodecanoyl-[acyl-carrier protein]:malonyl-CoA C-acyltransferase(decarboxylating, oxoacyl- and enoyl-reducing) | H+ + NADH + (2E)-Dodecenoyl-[acp] => NAD + Dodecanoyl-ACP | cytosol | 1.3.1.9 | NC_017080_1_2467609_2466803 | -
dodecanoyl-[acyl-carrier-protein]:malonyl-[acyl-carrier-protein] C-acyltransferase (decarboxylating) | H+ + Dodecanoyl-ACP + Malonyl-acyl-carrierprotein- => CO2 + 3-oxotetradecanoyl-acp + ACP | cytosol | 2.3.1.179, 2.3.1.41 | NC_017080_1_2032234_2031251 or NC_017080_1_2698857_2697613 or NC_017080_1_347468_346191 | -
(3R)-3-Hydroxytetradecanoyl-[acyl-carrier-protein]:NADP+ oxidoreductase | NADP + HMA <=> H+ + NADPH + 3-oxotetradecanoyl-acp | cytosol | 1.1.1.100 | NC_017080_1_2700291_2699545 | -
acetyl-CoA:[acyl-carrier-protein] S-acetyltransferase | Acetyl-CoA + ACP <=> CoA + Acetyl-ACP | cytosol | 2.3.1.180 | NC_017080_1_2032246_2031248 | -
Acyl-[acyl-carrier-protein]:malonyl-[acyl-carrier-protein] C-acyltransferase (decarboxylating) | H+ + Malonyl-acyl-carrierprotein- + Acetyl-ACP => CO2 + Acetoacetyl-ACP + ACP | cytosol | 2.3.1.179, 2.3.1.41 | NC_017080_1_2032234_2031251 or NC_017080_1_2698857_2697613 or NC_017080_1_347468_346191 | -
(3R)-3-Hydroxybutanoyl-[acyl-carrier protein]:NADP+ oxidoreductase | NADP + (R)-3-Hydroxybutanoyl-[acyl-carrier protein] <=> H+ + NADPH + Acetoacetyl-ACP | cytosol | 1.1.1.100 | NC_017080_1_2700291_2699545 | -
(3R)-3-Hydroxybutanoyl-[acyl-carrier-protein] hydro-lyase | (R)-3-Hydroxybutanoyl-[acyl-carrier protein] => H2O + But-2-enoyl-[acyl-carrier protein] | cytosol | 4.2.1.59, 4.2.1.58, 4.2.1.60, 4.2.1.61 | - | -
Butyryl-[acyl-carrier protein]:malonyl-CoA C-acyltransferase(decarboxylating, oxoacyl- and enoyl-reducing) | H+ + NADH + But-2-enoyl-[acyl-carrier protein] => NAD + Butyryl-ACP | cytosol | 1.3.1.9 | NC_017080_1_2467609_2466803 | -
butyryl-[acyl-carrier protein]:malonyl-[acyl-carrier-protein] C-acyltransferase (decarboxylating) | H+ + Butyryl-ACP + Malonyl-acyl-carrierprotein- => CO2 + 3-Oxohexanoyl-[acp] + ACP | cytosol | 2.3.1.179, 2.3.1.41 | NC_017080_1_2032234_2031251 or NC_017080_1_2698857_2697613 or NC_017080_1_347468_346191 | -
(3R)-3-Hydroxyhexanoyl-[acyl-carrier-protein]:NADP+ oxidoreductase | NADP + D-3-Hydroxyhexanoyl-[acp] <=> H+ + NADPH + 3-Oxohexanoyl-[acp] | cytosol | 1.1.1.100 | NC_017080_1_2700291_2699545 | -
3-hydroxyacyl-[acyl-carrier-protein] dehydratase (n-C4:0) | (R)-3-Hydroxyacyl-[acyl-carrier protein] <=> H2O + But-2-enoyl-[acyl-carrier protein] | cytosol | 4.2.1.59, 4.2.1.58, 4.2.1.60, 4.2.1.61 | - | -
(3R)-3-Hydroxybutanoyl-[acyl-carrier-protein] hydro-lyase | D-3-Hydroxyhexanoyl-[acp] <=> H2O + (2E)-Hexenoyl-[acp] | cytosol | 2.3.1.86 | - | -
Hexanoyl-[acyl-carrier protein]:malonyl-CoA C-acyltransferase(decarboxylating, oxoacyl- and enoyl-reducing) | H+ + NADH + (2E)-Hexenoyl-[acp] => NAD + Hexanoyl-ACP | cytosol | 1.3.1.9 | NC_017080_1_2467609_2466803 | -
hexanoyl-[acyl-carrier protein]:malonyl-[acyl-carrier-protein] C-acyltransferase (decarboxylating) | H+ + Hexanoyl-ACP + Malonyl-acyl-carrierprotein- => CO2 + 3-oxooctanoyl-acp + ACP | cytosol | 2.3.1.179, 2.3.1.41 | NC_017080_1_2032234_2031251 or NC_017080_1_2698857_2697613 or NC_017080_1_347468_346191 | -
(3R)-3-Hydroxyoctanoyl-[acyl-carrier-protein]:NADP+ oxidoreductase | NADP + (R)-3-Hydroxyoctanoyl-[acyl-carrier protein] <=> H+ + NADPH + 3-oxooctanoyl-acp | cytosol | 1.1.1.100 | NC_017080_1_2700291_2699545 | -
(3R)-3-Hydroxypalmitoyl-[acyl-carrier-protein] hydro-lyase | R-3-hydroxypalmitoyl-acyl-carrierprotein- <=> H2O + (2E)-Hexadecenoyl-[acp] | cytosol | 2.3.1.86 | - | -
Hexadecanoyl-[acyl-carrier protein]:malonyl-CoA C-acyltransferase(decarboxylating, oxoacyl- and enoyl-reducing) | H+ + NADH + (2E)-Hexadecenoyl-[acp] => NAD + hexadecanoyl-acp | cytosol | 1.3.1.9 | NC_017080_1_2467609_2466803 | -
trans hexadecenoyl-[acp] reductase | H+ + NADH + (2E)-Hexadecenoyl-[acp] => NAD + Palmitoyl-ACP | cytosol | 1.3.1.9 | NC_017080_1_2467609_2466803 | -
3-oxoacyl-[acyl-carrier-protein] synthase (n-C18:0) | H+ + Malonyl-acyl-carrierprotein- + Palmitoyl-ACP => CO2 + ACP + 3-Oxooctadecanoyl-[acyl-carrier protein] | cytosol | 2.3.1.179, 2.3.1.41 | NC_017080_1_2698857_2697613 or NC_017080_1_347468_346191 | -
3-oxoacyl-[acyl-carrier-protein] reductase (n-C18:0) | H+ + NADPH + 3-Oxooctadecanoyl-[acyl-carrier protein] <=> NADP + R-3-Hydroxyoctadecanoyl-acyl-carrierprotein- | cytosol | 1.1.1.100 | NC_017080_1_2700291_2699545 | -
3-hydroxyacyl-[acyl-carrier-protein] dehydratase (n-C18:0) | R-3-Hydroxyoctadecanoyl-acyl-carrierprotein- => H2O + trans-octadec-2-enoyl-[acyl-carrier protein] | cytosol | 4.2.1.59, 4.2.1.58, 4.2.1.60, 4.2.1.61 | - | -
(3R)-3-Hydroxybutanoyl-[acyl-carrier-protein] hydro-lyase | (R)-3-Hydroxyoctanoyl-[acyl-carrier protein] => H2O + (2E)-Octenoyl-[acp] | cytosol | 2.3.1.86 | - | -
Octanoyl-[acyl-carrier protein]:malonyl-CoA C-acyltransferase(decarboxylating, oxoacyl- and enoyl-reducing) | H+ + NADH + (2E)-Octenoyl-[acp] => NAD + Octanoyl-ACP | cytosol | 1.3.1.9 | NC_017080_1_2467609_2466803 | -
Octanoyl-[acyl-carrier protein]:malonyl-[acyl-carrier-protein] C-acyltransferase (decarboxylating) | H+ + Octanoyl-ACP + Malonyl-acyl-carrierprotein- => CO2 + 3-oxodecanoyl-acp + ACP | cytosol | 2.3.1.179, 2.3.1.41 | NC_017080_1_2032234_2031251 or NC_017080_1_2698857_2697613 or NC_017080_1_347468_346191 | -
(3R)-3-Hydroxydecanoyl-[acyl-carrier-protein]:NADP+ oxidoreductase | H+ + NADPH + 3-oxodecanoyl-acp => NADP + (R)-3-Hydroxydecanoyl-[acyl-carrier protein] | cytosol | 1.1.1.100 | NC_017080_1_2700291_2699545 | -
(3R)-3-Hydroxybutanoyl-[acyl-carrier-protein] hydro-lyase | (R)-3-Hydroxydecanoyl-[acyl-carrier protein] <=> H2O + (2E)-Decenoyl-[acp] | cytosol | 2.3.1.86 | - | -
Decanoyl-[acyl-carrier protein]:malonyl-CoA C-acyltransferase(decarboxylating, oxoacyl- and enoyl-reducing) | H+ + NADH + (2E)-Decenoyl-[acp] => NAD + Decanoyl-ACP | cytosol | 1.3.1.9 | NC_017080_1_2467609_2466803 | -
Decanoyl-[acyl-carrier protein]:malonyl-[acyl-carrier-protein] C-acyltransferase (decarboxylating) | H+ + Decanoyl-ACP + Malonyl-acyl-carrierprotein- => CO2 + 3-oxododecanoyl-acp + ACP | cytosol | 2.3.1.179, 2.3.1.41 | NC_017080_1_2032234_2031251 or NC_017080_1_2698857_2697613 or NC_017080_1_347468_346191 | -
(3R)-3-Hydroxydodecanoyl-[acyl-carrier-protein]:NADP+ oxidoreductase | NADP + D-3-Hydroxydodecanoyl-[acp] <=> H+ + NADPH + 3-oxododecanoyl-acp | cytosol | 1.1.1.100 | NC_017080_1_2700291_2699545 | -
(3R)-3-Hydroxypalmitoyl-[acyl-carrier-protein] hydro-lyase | HMA <=> H2O + (2E)-Tetradecenoyl-[acp] | cytosol | 2.3.1.86 | - | -
Tetradecanoyl-[acyl-carrier protein]:malonyl-CoA C-acyltransferase(decarboxylating, oxoacyl- and enoyl-reducing) | H+ + NADH + (2E)-Tetradecenoyl-[acp] => NAD + Myristoyl-ACP | cytosol | 1.3.1.9 | NC_017080_1_2467609_2466803 | -
Tetradecanoyl-[acyl-carrier protein]:malonyl-[acyl-carrier-protein] C-acyltransferase (decarboxylating) | H+ + Myristoyl-ACP + Malonyl-acyl-carrierprotein- => CO2 + 3-oxohexadecanoyl-acp + ACP | cytosol | 2.3.1.179, 2.3.1.41 | NC_017080_1_2032234_2031251 or NC_017080_1_2698857_2697613 or NC_017080_1_347468_346191 | -
(3R)-3-Hydroxypalmitoyl-[acyl-carrier-protein]:NADP+ oxidoreductase | NADP + R-3-hydroxypalmitoyl-acyl-carrierprotein- <=> H+ + NADPH + 3-oxohexadecanoyl-acp | cytosol | 1.1.1.100 | NC_017080_1_2700291_2699545 | -
acyl-[acyl-carrier-protein]:NAD+ oxidoreductase | H+ + NADH + trans-2,3-Dehydroacyl-[acyl-carrier protein] => NAD + Acyl-[acyl-carrier protein] | cytosol | 1.3.1.9 | NC_017080_1_2467609_2466803 | -
(3R)-3-Hydroxypalmitoyl-[acyl-carrier protein] hydro-lyase | R-3-hydroxypalmitoyl-acyl-carrierprotein- <=> H2O + 2-Hexadecenoyl-[acyl-carrier protein] | cytosol | 4.2.1.59, 4.2.1.58, 4.2.1.60, 4.2.1.61 | - | -
rxn07579 | H+ + NADH + (2E)-Octadecenoyl-[acp] => NAD + Stearoyl-[acyl-carrier protein] | cytosol | 1.3.1.9 | NC_017080_1_2467609_2466803 | -
3-oxoacyl-[acyl-carrier-protein] synthase (n-C12:1) | H+ + Malonyl-acyl-carrierprotein- + cis-dec-3-enoyl-[acyl-carrier protein] => CO2 + ACP + 3-oxo-cis-dodec-5-enoyl-[acyl-carrier protein] | cytosol | 2.3.1.179, 2.3.1.41 | NC_017080_1_2698857_2697613 or NC_017080_1_347468_346191 | -
3-oxoacyl-[acyl-carrier-protein] reductase (n-C12:1) | H+ + NADPH + 3-oxo-cis-dodec-5-enoyl-[acyl-carrier protein] <=> NADP + (R)-3-hydroxy-cis-dodec-5-enoyl-[acyl-carrier protein] | cytosol | 1.1.1.100 | NC_017080_1_2700291_2699545 | -
3-hydroxyacyl-[acyl-carrier-protein] dehydratase (n-C12:1) | (R)-3-hydroxy-cis-dodec-5-enoyl-[acyl-carrier protein] => H2O + trans-3-cis-5-dodecenoyl-[acyl-carrier protein] | cytosol | 4.2.1.59, 4.2.1.58, 4.2.1.60, 4.2.1.61 | - | -
enoyl-[acyl-carrier-protein] reductase (NADH) (n-C12:1) | H+ + NADH + trans-3-cis-5-dodecenoyl-[acyl-carrier protein] <=> NAD + cis-dodec-5-enoyl-[acyl-carrier protein] | cytosol | 1.3.1.9 | NC_017080_1_2467609_2466803 | -
3-oxoacyl-[acyl-carrier-protein] synthase (n-C14:1) | H+ + Malonyl-acyl-carrierprotein- + cis-dodec-5-enoyl-[acyl-carrier protein] => CO2 + ACP + 3-oxo-cis-myristol-7-eoyl-[acyl-carrier protein] | cytosol | 2.3.1.179, 2.3.1.41 | NC_017080_1_2698857_2697613 or NC_017080_1_347468_346191 | -
3-oxoacyl-[acyl-carrier-protein] reductase (n-C14:1) | H+ + NADPH + 3-oxo-cis-myristol-7-eoyl-[acyl-carrier protein] <=> NADP + (R)-3-hydroxy-cis-myristol-7-eoyl-[acyl-carrier protein] | cytosol | 1.1.1.100 | NC_017080_1_2700291_2699545 | -
3-hydroxyacyl-[acyl-carrier-protein] dehydratase (n-C14:1) | (R)-3-hydroxy-cis-myristol-7-eoyl-[acyl-carrier protein] => H2O + trans-3-cis-7-myristoleoyl-[acyl-carrier protein] | cytosol | 4.2.1.59, 4.2.1.58, 4.2.1.60, 4.2.1.61 | - | -
enoyl-[acyl-carrier-protein] reductase (NADH) (n-C14:1) | H+ + NADH + trans-3-cis-7-myristoleoyl-[acyl-carrier protein] <=> NAD + Tetradecenoyl-ACP | cytosol | 1.3.1.9 | NC_017080_1_2467609_2466803 | -
3-oxoacyl-[acyl-carrier-protein] synthase (n-C16:1) | H+ + Malonyl-acyl-carrierprotein- + Tetradecenoyl-ACP => CO2 + ACP + 3-oxo-cis-palm-9-eoyl-[acyl-carrier protein] | cytosol | 2.3.1.179, 2.3.1.41 | NC_017080_1_2698857_2697613 or NC_017080_1_347468_346191 | -
3-oxoacyl-[acyl-carrier-protein] reductase (n-C16:1) | H+ + NADPH + 3-oxo-cis-palm-9-eoyl-[acyl-carrier protein] <=> NADP + (R)-3-hydroxy-cis-palm-9-eoyl-[acyl-carrier protein] | cytosol | 1.1.1.100 | NC_017080_1_2700291_2699545 | -
3-hydroxyacyl-[acyl-carrier-protein] dehydratase (n-C16:1) | (R)-3-hydroxy-cis-palm-9-eoyl-[acyl-carrier protein] => H2O + trans-3-cis-9-palmitoleoyl-[acyl-carrier protein] | cytosol | 4.2.1.59, 4.2.1.58, 4.2.1.60, 4.2.1.61 | - | -
enoyl-[acyl-carrier-protein] reductase (NADH) (n-C16:1) | H+ + NADH + trans-3-cis-9-palmitoleoyl-[acyl-carrier protein] <=> NAD + Hexadecenoyl-ACP | cytosol | 1.3.1.9 | NC_017080_1_2467609_2466803 | -
3-oxoacyl-[acyl-carrier-protein] synthase (n-C18:1) | H+ + Malonyl-acyl-carrierprotein- + Hexadecenoyl-ACP => CO2 + ACP + 3-oxo-cis-vacc-11-enoyl-[acyl-carrier protein] | cytosol | 2.3.1.179, 2.3.1.41 | NC_017080_1_2698857_2697613 or NC_017080_1_347468_346191 | -
3-oxoacyl-[acyl-carrier-protein] reductase (n-C18:1) | H+ + NADPH + 3-oxo-cis-vacc-11-enoyl-[acyl-carrier protein] <=> NADP + (R)-3-hydroxy-cis-vacc-11-enoyl-[acyl-carrier protein] | cytosol | 1.1.1.100 | NC_017080_1_2700291_2699545 | -
3-hydroxyacyl-[acyl-carrier-protein] dehydratase (n-C18:1) | (R)-3-hydroxy-cis-vacc-11-enoyl-[acyl-carrier protein] => H2O + trans-3-cis-11-vacceoyl-[acyl-carrier protein] | cytosol | 4.2.1.59, 4.2.1.58, 4.2.1.60, 4.2.1.61 | - | -
enoyl-[acyl-carrier-protein] reductase (NADH) (n-C18:1) | H+ + NADH + trans-3-cis-11-vacceoyl-[acyl-carrier protein] <=> NAD + Octadecenoyl-ACP | cytosol | 1.3.1.9 | NC_017080_1_2467609_2466803 | -
beta-ketoacyl-ACP synthase (2) | H+ + Acetyl-CoA + Malonyl-acyl-carrierprotein- => CO2 + CoA + Acetoacetyl-ACP | cytosol | 2.3.1.180 | NC_017080_1_2032234_2031251 | -
b-ketoacyl synthetase (Iso-C14:0) | 12 H+ + 8 NADPH + 4 Malonyl-acyl-carrierprotein- + Iso-C6:0 ACP => 4 CO2 + 4 H2O + 8 NADP + 4 ACP + Iso-C14:0 ACP | cytosol | 2.3.1.179, 2.3.1.41 | NC_017080_1_2698857_2697613 or NC_017080_1_347468_346191 | -
b-ketoacyl synthetase (Iso-C15:0) | 12 H+ + 8 NADPH + 4 Malonyl-acyl-carrierprotein- + Iso-C7:0 ACP => 4 CO2 + 4 H2O + 8 NADP + 4 ACP + iso-C15:0 ACP | cytosol | 2.3.1.179, 2.3.1.41 | NC_017080_1_2698857_2697613 or NC_017080_1_347468_346191 | -
b-ketoacyl synthetase (C15:0) | 15 H+ + 10 NADPH + 5 Malonyl-acyl-carrierprotein- + Fatty Acid (n-C5:0 ACP) => 5 CO2 + 5 H2O + 10 NADP + 5 ACP + pentadecanoyl-ACP (n-C15:0ACP) | cytosol | 2.3.1.179, 2.3.1.41 | NC_017080_1_2698857_2697613 or NC_017080_1_347468_346191 | -
b-ketoacyl synthetase (Iso-C16:0) | 15 H+ + 10 NADPH + 5 Malonyl-acyl-carrierprotein- + Iso-C6:0 ACP => 5 CO2 + 5 H2O + 10 NADP + 5 ACP + Iso-C16:0 ACP | cytosol | 2.3.1.179, 2.3.1.41 | NC_017080_1_2698857_2697613 or NC_017080_1_347468_346191 | -
b-ketoacyl synthetase (C17:0) | 18 H+ + 12 NADPH + 6 Malonyl-acyl-carrierprotein- + Fatty Acid (n-C5:0 ACP) => 6 CO2 + 6 H2O + 12 NADP + 6 ACP + heptadecanoyl-ACP (n-C17:0ACP) | cytosol | 2.3.1.179, 2.3.1.41 | NC_017080_1_2698857_2697613 or NC_017080_1_347468_346191 | -
MALONYL-ACPDECARBOX-RXN | H+ + Malonyl-acyl-carrierprotein- => CO2 + Acetyl-ACP | cytosol | 2.3.1.179, 2.3.1.41 | NC_017080_1_2698857_2697613 or NC_017080_1_347468_346191 | -